# 2-Oxocarboxylic acid metabolism - Oceanispirochaeta crateris
KEGG pathway ock01210
Organism: Oceanispirochaeta crateris (Prokaryotes > Bacteria > Spirochaetota > Oceanispirochaeta)
Derived from the reference map by orthology, which does not show that the pathway is active here.
Class: Pathway map

2-Oxocarboxylic acids, also called 2-oxo acids and alpha-keto acids, are the most elementary set of metabolites that includes pyruvate (2-oxopropanoate), 2-oxobutanoate, oxaloacetate (2-oxosuccinate) and 2-oxoglutarate. This diagram illustrates the architecture of chain extension and modification reaction modules for 2-oxocarboxylic acids. The chain extension module RM001 is a tricarboxylic pathway where acetyl-CoA derived carbon is used to extend the chain length by one. The chain modification modules RM002 (including RM032) and RM033, together with a reductive amination step (RC00006 or RC00036), generate basic and branched-chain amino acids, respectively. The modification module RM030 is used in the biosynthesis of glucosinolates, a class of plant secondary metabolites, for conversion to oxime followed by addition of thio-glucose moiety. Furthermore, the chain extension from 2-oxoadipate to 2-oxosuberate is followed by coenzyme B biosynthesis in methonogenic archaea.

## Valine/isoleucine biosynthesis, pyruvate => valine / 2-oxobutanoate => isoleucine (module M00019, complete in this genome)
(1) Pyruvate => (S)-2-Acetolactate. (S)-2-Acetolactate + CO2 <=> 2 Pyruvate (R00226, EC 2.2.1.6). Catalysed by acetolactate synthase I/II/III large subunit: ilvB (EXM22_07390), EXM22_17275; acetolactate synthase I/III small subunit: ilvN (EXM22_03780), ilvN (EXM22_07385).
(2) (S)-2-Acetolactate <=> 3-Hydroxy-3-methyl-2-oxobutanoic acid (R05071, EC 1.1.1.86). Catalysed by ketol-acid reductoisomerase: ilvC (EXM22_15235).
(3) 3-Hydroxy-3-methyl-2-oxobutanoic acid => (R)-2,3-Dihydroxy-3-methylbutanoate. (R)-2,3-Dihydroxy-3-methylbutanoate + NADP+ <=> 3-Hydroxy-3-methyl-2-oxobutanoic acid + NADPH + H+ (R04440, EC 1.1.1.86). Catalysed by ketol-acid reductoisomerase: ilvC.
  Alternative to steps 2-3: (S)-2-Acetolactate => (R)-2,3-Dihydroxy-3-methylbutanoate. (R)-2,3-Dihydroxy-3-methylbutanoate + NADP+ <=> (S)-2-Acetolactate + NADPH + H+ (R04439, EC 1.1.1.86). Catalysed by ketol-acid reductoisomerase: ilvC.
(4) (R)-2,3-Dihydroxy-3-methylbutanoate => 3-Methyl-2-oxobutanoic acid. (R)-2,3-Dihydroxy-3-methylbutanoate <=> 3-Methyl-2-oxobutanoic acid + H2O (R04441, EC 4.2.1.9). Catalysed by dihydroxy-acid dehydratase: EXM22_10525.
(5) 3-Methyl-2-oxobutanoic acid <=> L-Valine. L-Valine + 2-Oxoglutarate <=> 3-Methyl-2-oxobutanoic acid + L-Glutamate (R01214, EC 2.6.1.42). Catalysed by branched-chain amino acid aminotransferase: EXM22_00640, EXM22_15950.
(6) New starting compound: 2-Oxobutanoate => (S)-2-Aceto-2-hydroxybutanoate. Pyruvate + 2-Oxobutanoate <=> (S)-2-Aceto-2-hydroxybutanoate + CO2 (R08648, EC 2.2.1.6). Catalysed by acetolactate synthase I/II/III large subunit: ilvB, EXM22_17275; acetolactate synthase I/III small subunit: ilvN.
(7) (S)-2-Aceto-2-hydroxybutanoate <=> (R)-3-Hydroxy-3-methyl-2-oxopentanoate (R05069, EC 1.1.1.86). Catalysed by ketol-acid reductoisomerase: ilvC.
(8) (R)-3-Hydroxy-3-methyl-2-oxopentanoate => (R)-2,3-Dihydroxy-3-methylpentanoate. (R)-2,3-Dihydroxy-3-methylpentanoate + NADP+ <=> (R)-3-Hydroxy-3-methyl-2-oxopentanoate + NADPH + H+ (R05068, EC 1.1.1.86). Catalysed by ketol-acid reductoisomerase: ilvC.
(9) (R)-2,3-Dihydroxy-3-methylpentanoate => (S)-3-Methyl-2-oxopentanoic acid. (R)-2,3-Dihydroxy-3-methylpentanoate <=> (S)-3-Methyl-2-oxopentanoic acid + H2O (R05070, EC 4.2.1.9). Catalysed by dihydroxy-acid dehydratase: EXM22_10525.
(10) (S)-3-Methyl-2-oxopentanoic acid <=> L-Isoleucine. L-Isoleucine + 2-Oxoglutarate <=> (S)-3-Methyl-2-oxopentanoic acid + L-Glutamate (R02199, EC 2.6.1.42). Catalysed by branched-chain amino acid aminotransferase: EXM22_00640, EXM22_15950.

## Ornithine biosynthesis, glutamate => ornithine (module M00028, complete in this genome)
(1) L-Glutamate => N-Acetyl-L-glutamate. Reaction R00259. No gene is listed for this step.
(2) N-Acetyl-L-glutamate => N-Acetyl-L-glutamate 5-phosphate. ATP + N-Acetyl-L-glutamate <=> ADP + N-Acetyl-L-glutamate 5-phosphate (R02649, EC 2.7.2.8). Catalysed by acetylglutamate kinase: argB (EXM22_05205).
(3) N-Acetyl-L-glutamate 5-phosphate => N-Acetyl-L-glutamate 5-semialdehyde. N-Acetyl-L-glutamate 5-semialdehyde + Orthophosphate + NADP+ <=> N-Acetyl-L-glutamate 5-phosphate + NADPH + H+ (R03443, EC 1.2.1.38). Catalysed by N-acetyl-gamma-glutamyl-phosphate reductase: argC (EXM22_05210).
(4) N-Acetyl-L-glutamate 5-semialdehyde => N-Acetylornithine. N-Acetylornithine + 2-Oxoglutarate <=> N-Acetyl-L-glutamate 5-semialdehyde + L-Glutamate (R02283, EC 2.6.1.11). Catalysed by acetylornithine aminotransferase: EXM22_05200.
(5) N-Acetylornithine => L-Ornithine. N-Acetylornithine + H2O <=> Acetate + L-Ornithine (R00669, EC 3.5.1.16). Catalysed by acetylornithine deacetylase: argE (EXM22_14735).

## Citrate cycle, first carbon oxidation, oxaloacetate => 2-oxoglutarate (module M00010, complete in this genome)
(1) Oxaloacetate + Acetyl-CoA => Citrate. Citrate + CoA <=> Acetyl-CoA + H2O + Oxaloacetate (R00351, EC 2.3.3.1). Catalysed by citrate synthase: EXM22_16880.
(2) Citrate => Isocitrate. Citrate <=> cis-Aconitate + H2O (R01325, EC 4.2.1.3). Catalysed by aconitate hydratase A / 2-methylisocitrate dehydratase: acnA (EXM22_00260). Then: Isocitrate <=> cis-Aconitate + H2O (R01900, EC 4.2.1.3). Catalysed by aconitate hydratase A / 2-methylisocitrate dehydratase: acnA. Alternatively: Citrate <=> Isocitrate (R01324, EC 4.2.1.3). Catalysed by aconitate hydratase A / 2-methylisocitrate dehydratase: acnA.
(3) Isocitrate => 2-Oxoglutarate. Reaction R01899 then R00268 or R00267 or R00709. No gene is listed for this step.

## Leucine biosynthesis, 2-oxoisovalerate => 2-oxoisocaproate (module M00432, complete in this genome)
(1) 3-Methyl-2-oxobutanoic acid + Acetyl-CoA => alpha-Isopropylmalate. alpha-Isopropylmalate + CoA <=> Acetyl-CoA + 3-Methyl-2-oxobutanoic acid + H2O (R01213, EC 2.3.3.13). Catalysed by 2-isopropylmalate synthase: leuA (EXM22_01105), EXM22_07125.
(2) alpha-Isopropylmalate => (2R,3S)-3-Isopropylmalate. alpha-Isopropylmalate <=> 2-Isopropylmaleate + H2O (R03968, EC 4.2.1.33). Catalysed by 3-isopropylmalate/(R)-2-methylmalate dehydratase large subunit: EXM22_12765, leuC (EXM22_13835); 3-isopropylmalate/(R)-2-methylmalate dehydratase small subunit: EXM22_12770, leuD (EXM22_13840). Then: (2R,3S)-3-Isopropylmalate <=> 2-Isopropylmaleate + H2O (R04001, EC 4.2.1.33). Catalysed by 3-isopropylmalate/(R)-2-methylmalate dehydratase large subunit: EXM22_12765, leuC; 3-isopropylmalate/(R)-2-methylmalate dehydratase small subunit: EXM22_12770, leuD.
(3) (2R,3S)-3-Isopropylmalate => 4-Methyl-2-oxopentanoate. (2R,3S)-3-Isopropylmalate + NAD+ <=> (2S)-2-Isopropyl-3-oxosuccinate + NADH + H+ (R04426, EC 1.1.1.85). Catalysed by 3-isopropylmalate dehydrogenase: leuB (EXM22_01110). Then: 4-Methyl-2-oxopentanoate + CO2 <=> (2S)-2-Isopropyl-3-oxosuccinate (R01652). Non-enzymatic.

## Pyruvate oxidation, pyruvate => acetyl-CoA (module M00307, complete in this genome)
(1) Pyruvate + Thiamin diphosphate => 2-(alpha-Hydroxyethyl)thiamine diphosphate. Pyruvate + Thiamin diphosphate <=> 2-(alpha-Hydroxyethyl)thiamine diphosphate + CO2 (R00014, EC 1.2.4.1, 2.2.1.6). Catalysed by pyruvate dehydrogenase E1 component: aceE (EXM22_11025); acetolactate synthase I/II/III large subunit: ilvB, EXM22_17275; acetolactate synthase I/III small subunit: ilvN.
(2) 2-(alpha-Hydroxyethyl)thiamine diphosphate + Enzyme N6-(lipoyl)lysine <=> [Dihydrolipoyllysine-residue acetyltransferase] S-acetyldihydrolipoyllysine + Thiamin diphosphate (R03270, EC 1.2.4.1). Catalysed by pyruvate dehydrogenase E1 component: aceE.
(3) [Dihydrolipoyllysine-residue acetyltransferase] S-acetyldihydrolipoyllysine => Acetyl-CoA + Enzyme N6-(dihydrolipoyl)lysine. Reaction R02569. No gene is listed for this step.
  Alternative to steps 1-3: Pyruvate => Acetyl-CoA. Pyruvate + CoA + NAD+ <=> Acetyl-CoA + CO2 + NADH + H+ (R00209, EC 1.2.1.104). Catalysed by pyruvate dehydrogenase E1 component: aceE; dihydrolipoyl dehydrogenase: lpdA (EXM22_11035), lpdA (EXM22_16575). Alternatively: 2 Reduced ferredoxin + Acetyl-CoA + CO2 + 2 H+ <=> 2 Oxidized ferredoxin + Pyruvate + CoA (R01196, EC 1.2.7.1). Catalysed by pyruvate-ferredoxin/flavodoxin oxidoreductase: nifJ (EXM22_17795). Alternatively: Pyruvate + CoA + Oxidized flavodoxin <=> Acetyl-CoA + CO2 + Reduced flavodoxin (R10866, EC 1.2.8.1). Catalysed by pyruvate-ferredoxin/flavodoxin oxidoreductase: nifJ.
(4) Enzyme N6-(dihydrolipoyl)lysine => Enzyme N6-(lipoyl)lysine. Enzyme N6-(dihydrolipoyl)lysine + NAD+ <=> Enzyme N6-(lipoyl)lysine + NADH + H+ (R07618, EC 1.8.1.4). Catalysed by dihydrolipoyl dehydrogenase: lpdA.

## Isoleucine biosynthesis, pyruvate => 2-oxobutanoate (module M00535, partly present)
(1) Pyruvate => (R)-2-Methylmalate. Reaction R07399. No gene is listed for this step.
(2) (R)-2-Methylmalate => 2-Methylmaleate. (R)-2-Methylmalate <=> 2-Methylmaleate + H2O (R03896, EC 4.2.1.35). Catalysed by 3-isopropylmalate/(R)-2-methylmalate dehydratase large subunit: EXM22_12765, leuC; 3-isopropylmalate/(R)-2-methylmalate dehydratase small subunit: EXM22_12770, leuD.
(3) 2-Methylmaleate => D-erythro-3-Methylmalate. 2-Methylmaleate + H2O <=> D-erythro-3-Methylmalate (R03898, EC 4.2.1.35). Catalysed by 3-isopropylmalate/(R)-2-methylmalate dehydratase large subunit: EXM22_12765, leuC; 3-isopropylmalate/(R)-2-methylmalate dehydratase small subunit: EXM22_12770, leuD.
(4) D-erythro-3-Methylmalate => 2-Oxobutanoate. 2-Oxobutanoate + CO2 + NADH + H+ <=> D-erythro-3-Methylmalate + NAD+ (R00994, EC 1.1.1.85). Catalysed by 3-isopropylmalate dehydrogenase: leuB.

## Further reactions
  2-Oxoglutarate <=> L-Glutamate. L-Alanine + 2-Oxoglutarate <=> Pyruvate + L-Glutamate (R00258, EC 2.6.1.2). Catalysed by alanine-synthesizing transaminase: EXM22_03840.
  Links 2-Oxoglutarate + L-Phenylalanine and L-Glutamate + Phenylpyruvate. L-Phenylalanine + 2-Oxoglutarate <=> Phenylpyruvate + L-Glutamate (R00694, EC 2.6.1.1). Catalysed by aspartate aminotransferase: EXM22_17655.
  Links 2-Oxoglutarate + L-Tyrosine and L-Glutamate + 3-(4-Hydroxyphenyl)pyruvate. L-Tyrosine + 2-Oxoglutarate <=> 3-(4-Hydroxyphenyl)pyruvate + L-Glutamate (R00734, EC 2.6.1.1). Catalysed by aspartate aminotransferase: EXM22_17655.
  2-Oxoglutarate => Succinyl-CoA. 2-Oxoglutarate + CoA + NAD+ <=> Succinyl-CoA + CO2 + NADH + H+ (R08549, EC 1.2.1.105). Catalysed by dihydrolipoyl dehydrogenase: lpdA; 2-oxoglutarate dehydrogenase E2 component (dihydrolipoamide succinyltransferase): odhB (EXM22_00290).
  2-Oxoadipate => Glutaryl-CoA. 2-Oxoadipate + CoA + NAD+ <=> Glutaryl-CoA + CO2 + NADH + H+ (R01933, EC 1.2.1.-). Catalysed by dihydrolipoyl dehydrogenase: lpdA; 2-oxoglutarate dehydrogenase E2 component (dihydrolipoamide succinyltransferase): odhB.
  3-Methyl-2-oxobutanoic acid => 2-Methylpropanoyl-CoA. 3-Methyl-2-oxobutanoic acid + CoA + NAD+ <=> 2-Methylpropanoyl-CoA + CO2 + NADH + H+ (R01210, EC 1.2.1.25). Catalysed by dihydrolipoyl dehydrogenase: lpdA.
  2-Oxobutanoate <=> (S)-2-Aminobutanoate. (S)-2-Aminobutanoate + 2-Oxoglutarate <=> 2-Oxobutanoate + L-Glutamate (R10991, EC 2.6.1.42). Catalysed by branched-chain amino acid aminotransferase: EXM22_00640, EXM22_15950.
  (S)-3-Methyl-2-oxopentanoic acid => (S)-2-Methylbutanoyl-CoA. (S)-3-Methyl-2-oxopentanoic acid + CoA + NAD+ <=> (S)-2-Methylbutanoyl-CoA + CO2 + NADH + H+ (R03171, EC 1.2.1.25). Catalysed by dihydrolipoyl dehydrogenase: lpdA.
  Oxaloacetate <=> L-Aspartate. L-Aspartate + 2-Oxoglutarate <=> Oxaloacetate + L-Glutamate (R00355, EC 2.6.1.1). Catalysed by aspartate aminotransferase: EXM22_17655.
  alpha-Isopropylmalate => (2R,3S)-3-Isopropylmalate. (2R,3S)-3-Isopropylmalate <=> alpha-Isopropylmalate (R10170, EC 4.2.1.33). Catalysed by 3-isopropylmalate/(R)-2-methylmalate dehydratase large subunit: EXM22_12765, leuC; 3-isopropylmalate/(R)-2-methylmalate dehydratase small subunit: EXM22_12770, leuD.
  (2R,3S)-3-Isopropylmalate => 4-Methyl-2-oxopentanoate. (2R,3S)-3-Isopropylmalate + NAD+ <=> 4-Methyl-2-oxopentanoate + CO2 + NADH + H+ (R10052, EC 1.1.1.85). Catalysed by 3-isopropylmalate dehydrogenase: leuB.
  4-Methyl-2-oxopentanoate <=> L-Leucine. L-Leucine + 2-Oxoglutarate <=> 4-Methyl-2-oxopentanoate + L-Glutamate (R01090, EC 2.6.1.42). Catalysed by branched-chain amino acid aminotransferase: EXM22_00640, EXM22_15950.
  4-Methyl-2-oxopentanoate => 3-Methylbutanoyl-CoA. 4-Methyl-2-oxopentanoate + CoA + NAD+ <=> 3-Methylbutanoyl-CoA + CO2 + NADH + H+ (R01651, EC 1.2.1.25). Catalysed by dihydrolipoyl dehydrogenase: lpdA.
  2-(2'-Methylthio)ethylmalic acid <=> 3-(2'-Methylthio)ethylmalic acid (R08620, EC 4.2.1.170). Catalysed by 3-isopropylmalate/(R)-2-methylmalate dehydratase large subunit: EXM22_12765, leuC.
  Links 2-Oxo-5-methylthiopentanoic acid and Homomethionine. 2-Oxo-5-methylthiopentanoic acid + L-Amino acid <=> Homomethionine + 2-Oxo acid (R08622, EC 2.6.1.-). Catalysed by branched-chain amino acid aminotransferase: EXM22_00640, EXM22_15950.
  2-(3'-Methylthio)propylmalic acid <=> 3-(3'-Methylthio)propylmalic acid (R08624, EC 4.2.1.170). Catalysed by 3-isopropylmalate/(R)-2-methylmalate dehydratase large subunit: EXM22_12765, leuC.
  Links 2-Oxo-6-methylthiohexanoic acid and Dihomomethionine. 2-Oxo-6-methylthiohexanoic acid + L-Amino acid <=> Dihomomethionine + 2-Oxo acid (R08626, EC 2.6.1.-). Catalysed by branched-chain amino acid aminotransferase: EXM22_00640, EXM22_15950.
  2-(4'-Methylthio)butylmalic acid <=> 3-(4'-Methylthio)butylmalic acid (R08628, EC 4.2.1.170). Catalysed by 3-isopropylmalate/(R)-2-methylmalate dehydratase large subunit: EXM22_12765, leuC.
  2-(5'-Methylthio)pentylmalic acid <=> 3-(5'-Methylthio)pentylmalic acid (R08634, EC 4.2.1.170). Catalysed by 3-isopropylmalate/(R)-2-methylmalate dehydratase large subunit: EXM22_12765, leuC.
  2-(6'-Methylthio)hexylmalic acid <=> 3-(6'-Methylthio)hexylmalic acid (R08641, EC 4.2.1.170). Catalysed by 3-isopropylmalate/(R)-2-methylmalate dehydratase large subunit: EXM22_12765, leuC.
  2-(7'-Methylthio)heptylmalic acid <=> 3-(7'-Methylthio)heptylmalic acid (R08645, EC 4.2.1.170). Catalysed by 3-isopropylmalate/(R)-2-methylmalate dehydratase large subunit: EXM22_12765, leuC.

## Modules complete in this genome
  Valine/isoleucine biosynthesis, pyruvate => valine / 2-oxobutanoate => isoleucine (M00019)
  Ornithine biosynthesis, glutamate => ornithine (M00028)
  Citrate cycle, first carbon oxidation, oxaloacetate => 2-oxoglutarate (M00010)
  Leucine biosynthesis, 2-oxoisovalerate => 2-oxoisocaproate (M00432)
  Pyruvate oxidation, pyruvate => acetyl-CoA (M00307)
